Cardiolipin Biosynthesis CL(18:2(9Z,12Z)/16:0/22:5(7Z,10Z,13Z,16Z,19Z)/20:4(5Z,8Z,11Z,14Z)) (SMP0656847)

Organism: Rattus norvegicus
Category: Metabolite Pathway / Metabolic

Description:
Cardiolipin (CL) is an important component of the inner mitochondrial membrane where it constitutes about 20% of the total lipid composition. It is essential for the optimal function of numerous enzymes that are involved in mitochondrial energy metabolism (Wikipedia). Cardiolipin biosynthesis occurs mainly in the mitochondria, but there also exists an alternative synthesis route for CDP-diacylglycerol that takes place in the endoplasmic reticulum. This second route may supplement this pathway. All membrane-localized enzymes are coloured dark green in the image. First, dihydroxyacetone phosphate (or glycerone phosphate) from glycolysis is used by the cytosolic enzyme glycerol-3-phosphate dehydrogenase [NAD(+)] to synthesize sn-glycerol 3-phosphate. Second, the mitochondrial outer membrane enzyme glycerol-3-phosphate acyltransferase esterifies an acyl-group to the sn-1 position of sn-glycerol 3-phosphate to form 1-acyl-sn-glycerol 3-phosphate (lysophosphatidic acid or LPA). Third, the enzyme 1-acyl-sn-glycerol-3-phosphate acyltransferase converts LPA into phosphatidic acid (PA or 1,2-diacyl-sn-glycerol 3-phosphate) by esterifying an acyl-group to the sn-2 position of the glycerol backbone. PA is then transferred to the inner mitochondrial membrane to continue cardiolipin synthesis. Fourth, magnesium-dependent phosphatidate cytidylyltransferase catalyzes the conversion of PA into CDP-diacylglycerol. Fifth, CDP-diacylglycerol--glycerol-3-phosphate 3-phosphatidyltransferase synthesizes phosphatidylglycerophosphate (PGP). Sixth, phosphatidylglycerophosphatase and protein-tyrosine phosphatase dephosphorylates PGP to form phosphatidylglycerol (PG). Last, cardiolipin synthase catalyzes the synthesis of cardiolipin by transferring a phosphatidyl group from a second CDP-diacylglycerol to PG. It requires a divalent metal cation cofactor.

References:
PMID 15057822, PMID 22673903, PMID 15489334, PMID 15632090